Butanoate metabolism in Pseudomonas aeruginosa PAO1
Subsystem of AGORA2 Pseudomonas aeruginosa PAO1, a genome-scale metabolic model of Pseudomonas aeruginosa PAO1, version 2.01. It holds 14 reactions and 27 genes.
Reactions are grouped by the subsystem they have in other AGORA2 strains.

1. acyl-CoA dehydrogenase (hexanoyl-CoA), EC 1.3.8.1
   H+ + trans-Hex-2-enoyl-CoA + NADH <-> Hexanoyl-CoA (n-C6:0CoA) + NAD+  (cytoplasm)
   Genes: DW52_RS0113325 or DW52_RS0111405 or DW52_RS0116225 or DW52_RS0108705 or DW52_RS0114960

2. (R)-3-Hydroxybutanoate:NAD+ oxidoreductase, EC 1.1.1.30
   (R)-3-hydroxybutyrate + NAD+ <-> Acetoacetate + H+ + NADH  (cytoplasm)
   Genes: DW52_RS0111340 or WP_003113501.1

3. R R butanediol dehydrogenase, EC 1.1.1.4
   R R 2 3 Butanediol + NAD+ <-> (R)-Acetoin + H+ + NADH  (cytoplasm)
   Genes: DW52_RS0123905

4. acetoin dehydrogenase complex, EC 2.3.1.190
   (R)-Acetoin + CoA + NAD+ <-> Acetaldehyde + Acetyl-CoA + H+ + NADH  (cytoplasm)
   Genes: DW52_RS0123895 and DW52_RS0123900 and unknown gene and DW52_RS0123890

5. Acetyl-CoA:butyrate-CoA transferase, EC 2.8.3.8
   Acetyl-CoA + Butyrate -> Acetate + Butanoyl-CoA  (cytoplasm)

6. acyl-CoA dehydrogenase (butanoyl-CoA), EC 1.3.8.1
   crotonoyl-CoA(4-) + H+ + NADH <-> Butanoyl-CoA + NAD+  (cytoplasm)
   Genes: DW52_RS0108705 or DW52_RS0114960 or DW52_RS0113325 or DW52_RS0111405 or DW52_RS0116225 or DW52_RS0109240 or DW52_RS0125540 or DW52_RS0114690 or WP_003114543.1 or DW52_RS0128640

7. acyl-CoA dehydrogenase (butanoyl-CoA)
   Butanoyl-CoA + FAD -> crotonoyl-CoA(4-) + FADH2  (cytoplasm)

8. glutaryl-CoA dehydrogenase, EC 1.3.8.6
   FAD + glutaryl-CoA(5-) + H+ -> crotonoyl-CoA(4-) + CO2 + FADH2  (cytoplasm)
   Genes: WP_003084682.1 or DW52_RS0102595

9. Hydroxymethylglutaryl-CoA lyase, EC 4.1.3.4
   Hydroxymethylglutaryl-CoA -> Acetoacetate + Acetyl-CoA  (cytoplasm)
   Genes: DW52_RS0111385 or WP_003088593.1

10. acetoacetyl-CoA reductase reversible
   Acetoacetyl-CoA + H+ + NADPH -> (S)-3-hydroxybutanoyl-CoA(4-) + NADP+  (cytoplasm)
   Genes: WP_047697790.1 or DW52_RS0130855 or DW52_RS0109225 or DW52_RS0109225 or DW52_RS0130855 or WP_047697790.1

11. (S)-3-Hydroxybutanoyl-coa[c] 3-epimerase, EC 5.1.2.3
   (S)-3-hydroxybutanoyl-CoA(4-) <-> (R)-3-hydroxybutanoyl-CoA(4-)  (cytoplasm)
   Genes: DW52_RS0117415 or DW52_RS0129790 or DW52_RS0109810 or DW52_RS0109810 or DW52_RS0129790 or DW52_RS0117415

12. (S,S)-Butane-2,3-diol:NAD+ oxidoreductase, EC 1.1.1.76
   (S,S)-2,3-Butanediol + NAD+ <-> (S)-Acetoin + H+ + NADH  (cytoplasm)
   Genes: DW52_RS0123905

13. succinate-semialdehyde dehydrogenase (NAD), reversible, EC 1.2.1.16, 1.2.1.24
   H2O + NAD+ + Succinic semialdehyde <-> 2 H+ + NADH + Succinate  (cytoplasm)
   Genes: DW52_RS0129545

14. succinate-semialdehyde dehydrogenase (NADP), reversible, EC 1.2.1.16
   H2O + NADP+ + Succinic semialdehyde <-> 2 H+ + NADPH + Succinate  (cytoplasm)
   Genes: DW52_RS0129545